SRR9220588.asm1 (Gibbons-Lab/2021_microbiome_course_data): Glycolysis
Organism: an organism or community that the file does not name
4 reactions and 3 genes.
The model file names no subsystems; reactions are grouped by the subsystem or pathway that their identifiers have in BiGG, VMH, KEGG or MetaCyc, so a group may be only a fragment of its pathway.

reaction | equation | compartment | EC | gene rule | PMID
2DHGLCK: Dehydrogluconokinase | 2-Dehydro-D-gluconate + ATP + 2 H+ -> 6-Phospho-2-dehydro-D-gluconate + ADP | cytosol | 2.7.1.13 | k141_75_6 | -
PGLCNDH: Phosphogluconate 2 dehydrogenase | 6-Phospho-2-dehydro-D-gluconate + Nicotinamide adenine dinucleotide phosphate - reduced <-> 6-Phospho-D-gluconate + 2 H+ + Nicotinamide adenine dinucleotide phosphate | cytosol | 1.1.1.43 | k141_221_21 | -
GAD2ktpp: Gluconate 2 dehydrogenase  periplasm | D-Gluconate [periplasm] + Ubiquinone-8 [cytosol] <-> 2-Dehydro-D-gluconate [periplasm] + Ubiquinol-8 [cytosol] | several | - | - | -
PDH2 | Coenzyme A + FMN C17H19N4O9P + H+ + Pyruvate -> Acetyl-CoA + CO2 + Reduced FMN | cytosol | - | k141_230_7 | -